Fructose and mannose metabolism in an organism or community that the file does not name
Subsystem of bin_6.draft (msysbio/microbetag), a genome-scale metabolic model of an organism or community that the file does not name. It holds 10 reactions and 9 genes.
The model file names no subsystems; reactions are grouped by the subsystem or pathway that their identifiers have in BiGG, VMH, KEGG or MetaCyc, so a group may be only a fragment of its pathway.

1. D-mannose aldose-ketose-isomerase, EC 5.3.1.7
   D-Mannose <=> D-Fructose  (cytosol)
   Genes: bin_6.peg.3331

2. D-Glucitol:NAD+ 2-oxidoreductase, EC 1.1.1.124, 1.1.1.138, 1.1.1.14
   NAD + Sorbitol <=> NADH + H+ + D-Fructose  (cytosol)
   Genes: bin_6.peg.4793

3. D-Mannitol:NAD+ 2-oxidoreductase, EC 1.1.1.11, 1.1.1.124, 1.1.1.138
   NAD + D-Mannitol <=> NADH + H+ + D-Fructose  (cytosol)
   Genes: bin_6.peg.3357

4. GDP-L-fucose:NADP+ 4-oxidoreductase (3,5-epimerizing), EC 1.1.1.271
   NADP + GDP-L-fucose <=> NADPH + H+ + GDP-4-dehydro-D-rhamnose  (cytosol)
   Genes: bin_6.peg.3387

5. L-Rhamnulose-1-phosphate lactaldehyde-lyase, EC 4.1.2.19
   L-Rhamnulose 1-phosphate <=> Glycerone-phosphate + L-Lactaldehyde  (cytosol)
   Genes: bin_6.peg.4946 and bin_6.peg.4946

6. D-Mannose 6-phosphate 1,6-phosphomutase, EC 5.4.2.8
   D-mannose-6-phosphate <=> D-Mannose1-phosphate  (cytosol)
   Genes: bin_6.peg.1026

7. GTP:alpha-D-mannose-1-phosphate guanylyltransferase, EC 2.7.7.13
   GTP + D-Mannose1-phosphate => PPi + GDP-mannose  (cytosol)
   Genes: bin_6.peg.3870

8. GDP-mannose 4,6-hydro-lyase (GDP-4-dehydro-6-deoxy-D-mannose-forming), EC 4.2.1.47
   GDP-mannose => H2O + GDP-4-dehydro-D-rhamnose  (cytosol)
   Genes: bin_6.peg.3388

9. GDP-D-mannose:NAD+ 6-oxidoreductase, EC 1.1.1.132
   H2O + 2 NAD + GDP-mannose <=> 2 NADH + 3 H+ + GDP-D-mannuronate  (cytosol)
   Genes: bin_6.peg.5343

10. GDP:D-mannose-1-phosphate guanylyltransferase, EC 2.7.7.22
   GDP + D-Mannose1-phosphate => Phosphate + GDP-mannose  (cytosol)
   Genes: bin_6.peg.3870

Genes: bin_6.peg.3388, bin_6.peg.3870, bin_6.peg.5343, bin_6.peg.3331, bin_6.peg.3387, bin_6.peg.4793, bin_6.peg.3357, bin_6.peg.4946, bin_6.peg.1026